Starch and sucrose metabolism in Oscillibacter sp. ER4 / Firmicutes bacterium CAG:129 59 24 (metagenomic species pangenome msp_0763)
Subsystem of Gut microbiome atlas model msp_0763, a genome-scale metabolic model of Oscillibacter sp. ER4 / Firmicutes bacterium CAG:129 59 24 (metagenomic species pangenome msp_0763). It holds 11 reactions.
The model file names no subsystems; reactions are grouped by the subsystem or pathway that their identifiers have in BiGG, VMH, KEGG or MetaCyc, so a group may be only a fragment of its pathway.

- H2O + CELB → 2 beta-D-Glucose in the cytosol. beta-D-Glucoside glucohydrolase (EC 3.2.1.21), no gene assigned.
- H2O + CELB → 2 D-Glucose in the cytosol. 1,4-beta-D-Glucan glucohydrolase (EC 3.2.1.74, 3.2.1.21), no gene assigned.
- Maltose + Amylotriose ⇌ D-Glucose + Maltotetraose in the cytosol. Amylomaltase (maltotriose) (EC 2.4.1.25), no gene assigned.
- Maltose + Maltotetraose ⇌ D-Glucose + Maltopentaose in the cytosol. Amylomaltase (maltotetraose) (EC 2.4.1.25), no gene assigned.
- Maltose + Maltopentaose ⇌ D-Glucose + Maltohexaose in the cytosol. Amylomaltase (maltopentaose) (EC 2.4.1.25), no gene assigned.
- beta-D-Glucose 1-phosphate ⇌ beta-D-Glucose 6-phosphate in the cytosol. beta-D-Glucose 1-phosphate 1,6-phosphomutase (EC 5.4.2.6), no gene assigned.
- Phosphate + H+ + Starch ⇌ Glucose-1-phosphate + Amylose in the cytosol. 1,4-alpha-D-Glucan:orthophosphate alpha-D-glucosyltransferase (EC 2.4.1.1), no gene assigned.
- ATP + Glucose-1-phosphate ⇌ PPi + ADPglucose in the cytosol. ATP:alpha-D-glucose-1-phosphate adenyltransferase (EC 2.7.7.27), no gene assigned.
- H2O + D-Glucoside → D-Glucose + ROH in the cytosol. D-Glucoside glucohydrolase (EC 3.2.1.21), no gene assigned.
- Starch → 4 D-Glucose + Maltose in the cytosol. 1,4-alpha-D-Glucan maltohydrolase (EC 3.2.1.2), no gene assigned.
- H2O + Maltose → 2 D-Glucose in the cytosol. alpha-D-Glucoside glucohydrolase (EC 3.2.1.20), no gene assigned.